Transport, Inner Membrane in an organism or community that the file does not name (part 3 of 3)
Subsystem of SRR9220787.asm1 (Gibbons-Lab/2021_microbiome_course_data), a genome-scale metabolic model of an organism or community that the file does not name. It holds 406 reactions and 334 genes.
The model file names no subsystems; reactions are grouped by the subsystem or pathway that their identifiers have in BiGG, VMH, KEGG or MetaCyc, so a group may be only a fragment of its pathway.

267. Phosphate transport in via three Na+ symporter (periplasm) (PIt7ipp)
   3 Sodium [periplasm] + Phosphate [periplasm] → 3 Sodium [cytosol] + Phosphate [cytosol]
   Genes: k141_121_126

268. Pantothenate sodium symporter (periplasm) (PNTOt4pp)
   Sodium [periplasm] + (R)-Pantothenate [periplasm] → Sodium [cytosol] + (R)-Pantothenate [cytosol]
   Genes: k141_86_277

269. H+/Propionate symporter (periplasm) (PPAt2pp)
   H+ [periplasm] + Propionate (n-C3:0) [periplasm] → H+ [cytosol] + Propionate (n-C3:0) [cytosol]
   Genes: k141_121_71

270. Na+/Propionate symporter (periplasm) (PPAt4pp)
   Sodium [periplasm] + Propionate (n-C3:0) [periplasm] → Sodium [cytosol] + Propionate (n-C3:0) [cytosol]
   Genes: k141_121_71 or k141_41_29

271. 3-phenylpropionate transport via proton symport, reversible (periplasm) (PPPNt2rpp)
   H+ [periplasm] + Phenylpropanoate [periplasm] → H+ [cytosol] + Phenylpropanoate [cytosol]
   Genes: k141_142_260

272. L-Prolinylglycine (Pro-Gly) transport via ABC system (periplasm) (PROGLYabcpp)
   ATP [cytosol] + H2O [cytosol] + L-Prolinylglycine [periplasm] → ADP [cytosol] + H+ [cytosol] + Phosphate [cytosol] + L-Prolinylglycine [cytosol]
   Genes: k141_103_3 and k141_103_4 and k141_103_5 and k141_103_6 and k141_103_7

273. L-proline transport via ABC system (periplasm) (PROabcpp)
   ATP [cytosol] + H2O [cytosol] + L-Proline [periplasm] → ADP [cytosol] + H+ [cytosol] + Phosphate [cytosol] + L-Proline [cytosol]
   Genes: k141_43_23 or (k141_155_75 and k141_155_76) or (k141_43_23 and k141_43_24 and k141_43_25) or (k141_59_27 and k141_59_28 and k141_59_29 and k141_77_75) or (k141_86_287 and k141_86_288 and k141_86_289 and k141_86_290)

274. L-proline reversible transport via proton symport (periplasm) (PROt2rpp)
   H+ [periplasm] + L-Proline [periplasm] → H+ [cytosol] + L-Proline [cytosol]
   Genes: k141_121_32 or k141_170_102

275. Na+/Proline-L symporter (periplasm) (PROt4pp)
   Sodium [periplasm] + L-Proline [periplasm] → Sodium [cytosol] + L-Proline [cytosol]
   Genes: k141_41_29

276. Pseudouridine transport via permease (PSURItpp)
   Pseudouridine [periplasm] → Pseudouridine [cytosol]
   Genes: k141_155_116

277. Putrescine transport via ABC system (periplasm) (PTRCabcpp), EC 3.6.3.31
   ATP [cytosol] + H2O [cytosol] + Putrescine [periplasm] → ADP [cytosol] + H+ [cytosol] + Phosphate [cytosol] + Putrescine [cytosol]
   Genes: k141_168_33 or (k141_168_32 and k141_168_33) or (k141_70_76 and k141_70_77) or (k141_168_32 and k141_168_33 and k141_168_35) or (k141_168_32 and k141_168_33 and k141_168_34 and k141_168_35) or (k141_70_75 and k141_70_76 and k141_70_77 and k141_70_78) or (k141_9_26 and k141_9_27 and k141_9_28 and k141_9_29)

278. Putrescine/ornithine antiporter (periplasm) (PTRCORNt7pp)
   Ornithine [cytosol] + Putrescine [periplasm] ⇌ Ornithine [periplasm] + Putrescine [cytosol]
   Genes: k141_185_9

279. Arginine/ornithine antiporter (periplasm) (ARGORNt7pp)
   L-Arginine [periplasm] + Ornithine [cytosol] ⇌ L-Arginine [cytosol] + Ornithine [periplasm]
   Genes: k141_75_111

280. Arginine/agmatine antiport (periplasm) (ARGAGMt7pp)
   Agmatine [cytosol] + L-Arginine [periplasm] ⇌ Agmatine [periplasm] + L-Arginine [cytosol]
   Genes: k141_121_27

281. L-arginine transport out via proton antiport (cytoplasm to periplasm) (ARGt3pp)
   L-Arginine [cytosol] + H+ [periplasm] → L-Arginine [periplasm] + H+ [cytosol]
   Genes: k141_139_84

282. L-arginine transport via ABC system (periplasm) (ARGabcpp), EC 3.6.3.21
   L-Arginine [periplasm] + ATP [cytosol] + H2O [cytosol] → ADP [cytosol] + L-Arginine [cytosol] + H+ [cytosol] + Phosphate [cytosol]
   Genes: (k141_142_54 and k141_173_15) or (k141_142_54 and k141_142_55 and k141_142_56) or (k141_142_54 and k141_142_55 and k141_142_56 and k141_142_58) or (k141_70_68 and k141_70_69 and k141_70_70 and k141_70_71) or (k141_86_287 and k141_86_288 and k141_86_289 and k141_86_290) or (k141_70_68 and k141_70_69 and k141_70_70 and k141_70_71 and k141_70_72)

283. L lysine transport in via proton symport  periplasm (ARGt2pp)
   L-Arginine [periplasm] + H+ [periplasm] → L-Arginine [cytosol] + H+ [cytosol]
   Genes: k141_155_108

284. Ornithine transport via ABC system (periplasm) (ORNabcpp), EC 3.6.3.21
   ATP [cytosol] + H2O [cytosol] + Ornithine [periplasm] → ADP [cytosol] + H+ [cytosol] + Ornithine [cytosol] + Phosphate [cytosol]
   Genes: (k141_142_54 and k141_142_55 and k141_142_56) or (k141_142_54 and k141_142_55 and k141_142_56 and k141_142_58) or (k141_142_54 and k141_142_55 and k141_142_56 and k141_70_72)

285. Putrescine transport in via proton symport (PTRCt2pp)
   H+ [periplasm] + Putrescine [periplasm] → H+ [cytosol] + Putrescine [cytosol]
   Genes: k141_157_41 or k141_185_9 or k141_30_39

286. Pyridoxamine import (PYDAMtpp)
   Pyridoxamine [periplasm] → Pyridoxamine [cytosol]

287. Pyridoxine import (PYDXNtpp)
   Pyridoxine [periplasm] → Pyridoxine [cytosol]

288. Pyridoxal import (PYDXtpp)
   Pyridoxal [periplasm] → Pyridoxal [cytosol]

289. Pyruvate reversible transport via proton symport (periplasm) (PYRt2rpp)
   H+ [periplasm] + Pyruvate [periplasm] → H+ [cytosol] + Pyruvate [cytosol]
   Genes: k141_121_71

290. Pyruvate transport via sodium symport (PYRt4pp)
   Sodium [periplasm] + Pyruvate [periplasm] → Sodium [cytosol] + Pyruvate [cytosol]
   Genes: k141_121_71

291. P methyltoluene passive diffusion (P_XYLtpp)
   P-methyltoluene [periplasm] → P-methyltoluene [cytosol]

292. Quinateproton symport transport (QUINtpp)
   H+ [periplasm] + Quinate [periplasm] → H+ [cytosol] + Quinate [cytosol]
   Genes: k141_75_137

293. D-ribose transport via ABC system (periplasm) (RIBabcpp), EC 3.6.3.17
   ATP [cytosol] + H2O [cytosol] + D-Ribose [periplasm] → ADP [cytosol] + H+ [cytosol] + Phosphate [cytosol] + D-Ribose [cytosol]
   Genes: k141_155_101 or (k141_154_6 and k141_76_89 and k141_76_90) or (k141_155_101 and k141_76_89 and k141_76_90) or (k141_26_155 and k141_26_156 and k141_26_158) or (k141_26_156 and k141_26_157 and k141_26_158) or (k141_76_87 and k141_76_88 and k141_76_89) or (k141_26_155 and k141_26_156 and k141_26_157 and k141_26_158) or (k141_76_87 and k141_76_88 and k141_76_89 and k141_76_90)

294. L-rhamnose transport via proton symport (periplasm) (RMNtpp)
   H+ [periplasm] + L-Rhamnose [periplasm] → H+ [cytosol] + L-Rhamnose [cytosol]
   Genes: k141_17_59

295. Salmochelin S4 transport via ABC system periplasm (SALCHS4abcpp)
   ATP [cytosol] + H2O [cytosol] + Salmochelin-S4 [cytosol] → ADP [cytosol] + H+ [cytosol] + Phosphate [cytosol] + Salmochelin-S4 [periplasm]
   Genes: k141_170_51 or k141_70_20

296. Salmochelin SX facilitated transport periplasm (SALCHSXtpp)
   Salmochelin-SX [periplasm] ⇌ Salmochelin-SX [cytosol]

297. Shikimate transport in via proton symport (periplasm) (SKMt2pp)
   H+ [periplasm] + Shikimate [periplasm] → H+ [cytosol] + Shikimate [cytosol]
   Genes: k141_173_69 or k141_75_137

298. Sulfite transport via ABC system (periplasm) (SO3abcpp)
   ATP [cytosol] + H2O [cytosol] + Sulfite [periplasm] → ADP [cytosol] + H+ [cytosol] + Phosphate [cytosol] + Sulfite [cytosol]
   Genes: k141_142_148 and k141_142_149 and k141_142_150 and k141_17_69

299. Sulfate transport via sodium symport (SO4t4pp_1)
   Sodium [periplasm] + Sulfate [periplasm] → Sodium [cytosol] + Sulfate [cytosol]
   Genes: k141_142_40

300. Sulfoacetate transport via ABC system (periplasm) (SULFACabcpp)
   ATP [cytosol] + H2O [cytosol] + Sulfoacetate [periplasm] → ADP [cytosol] + H+ [cytosol] + Phosphate [cytosol] + Sulfoacetate [cytosol]
   Genes: k141_41_92 or k141_77_112 or (k141_41_92 and k141_41_95) or (k141_77_112 and k141_77_113) or (k141_41_92 and k141_41_94 and k141_41_95) or (k141_77_111 and k141_77_112 and k141_77_113)

301. D-tartrate transport via proton symport (3 H) (periplasm) (TARTt2_3pp)
   3 H+ [periplasm] + D-tartrate [periplasm] → 3 H+ [cytosol] + D-tartrate [cytosol]
   Genes: k141_121_18

302. Taurine transport via ABC system (periplasm) (TAURabcpp), EC 3.6.3.36
   ATP [cytosol] + H2O [cytosol] + Taurine [periplasm] → ADP [cytosol] + H+ [cytosol] + Phosphate [cytosol] + Taurine [cytosol]
   Genes: k141_77_112 or (k141_77_112 and k141_77_113) or (k141_41_92 and k141_41_94 and k141_41_95) or (k141_77_111 and k141_77_112 and k141_77_113)

303. Thiocyanate transport via diffusion  periplasm to periplasm (TCYNTtpp)
   Thiocyanate [periplasm] ⇌ Thiocyanate [cytosol]
   Genes: none (spontaneous)

304. Thymidine transport in via proton symport (periplasm) (THMDt2pp)
   H+ [periplasm] + Thymidine [periplasm] → H+ [cytosol] + Thymidine [cytosol]
   Genes: k141_142_126 or k141_153_4

305. Thiamine transport via ABC system (periplasm) (THMabcpp)
   ATP [cytosol] + H2O [cytosol] + Thiamin [periplasm] → ADP [cytosol] + H+ [cytosol] + Phosphate [cytosol] + Thiamin [cytosol]
   Genes: k141_46_70 and k141_46_71 and k141_46_72

306. Thymine transport out via proton antiport  periplasm (THYMt4pp)
   H+ [periplasm] + Thymine [periplasm] → H+ [cytosol] + Thymine [cytosol]
   Genes: k141_184_14

307. Trinitrotoluene transport via diffusion  periplasm to cytosol  irreversible (TNTtpp)
   2 4 6 Trinitrotoluene [periplasm] → 2 4 6 Trinitrotoluene [cytosol]

308. Toluene transport in via proton symport (TOLt2pp)
   H+ [periplasm] + Toluene [periplasm] → H+ [cytosol] + Toluene [cytosol]

309. Tetracycline transport (TTRCYCt2pp)
   H+ [periplasm] + Tetracycline [periplasm] → H+ [cytosol] + Tetracycline [cytosol]

310. Uric acid transporter (URATEtpp)
   H+ [periplasm] + Urate [periplasm] → H+ [cytosol] + Urate [cytosol]
   Genes: k141_139_51

311. Uracil transport in via proton symport (periplasm) (URAt2pp)
   H+ [periplasm] + Uracil [periplasm] → H+ [cytosol] + Uracil [cytosol]
   Genes: k141_139_51 or k141_142_216 or k141_41_39 or k141_56_59

312. Urea transport via facilitate diffusion (periplasm) (UREAtpp)
   Urea [periplasm] ⇌ Urea [cytosol]
   Genes: k141_17_79

313. Uridine transport in via proton symport (periplasm) (URIt2pp)
   H+ [periplasm] + Uridine [periplasm] → H+ [cytosol] + Uridine [cytosol]
   Genes: k141_142_126 or k141_153_4

314. Xanthine transport in via proton symport (periplasm) (XANt2pp)
   H+ [periplasm] + Xanthine [periplasm] → H+ [cytosol] + Xanthine [cytosol]
   Genes: k141_139_46 or k141_139_51 or k141_142_216 or k141_56_59

315. Xanthosine transport via proton symport (periplasm) (XTSNt2rpp)
   H+ [periplasm] + Xanthosine [periplasm] → H+ [cytosol] + Xanthosine [cytosol]
   Genes: k141_142_132

316. L-xylulose transport in via proton symport (periplasm) (XYLUt2pp)
   H+ [periplasm] + L-Xylulose [periplasm] → H+ [cytosol] + L-Xylulose [cytosol]
   Genes: k141_103_40 and k141_103_41 and k141_103_42

317. D-xylose transport via ABC system (periplasm) (XYLabcpp)
   ATP [cytosol] + H2O [cytosol] + D-Xylose [periplasm] → ADP [cytosol] + H+ [cytosol] + Phosphate [cytosol] + D-Xylose [cytosol]
   Genes: k141_103_28 and k141_103_29 and k141_103_30

318. D-xylose transport in via proton symport (periplasm) (XYLt2pp)
   H+ [periplasm] + D-Xylose [periplasm] → H+ [cytosol] + D-Xylose [cytosol]
   Genes: k141_121_107 or k141_56_62

319. 4-hydroxybenzoate transport out via antiporter (4HBZt3pp)
   4-Hydroxybenzoate [cytosol] + H+ [periplasm] → 4-Hydroxybenzoate [periplasm] + H+ [cytosol]
   Genes: k141_86_261 and k141_86_262

320. UHBZ1t LPAREN pp RPAREN (UHBZ1t_pp)
   4-Hydroxybenzoate [periplasm] + H+ [periplasm] → 4-Hydroxybenzoate [cytosol] + H+ [cytosol]
   Genes: k141_155_91

321. Autoinducer-2 ABC transporter (AI2abcpp)
   ATP [cytosol] + H2O [cytosol] + (2R,4S)-2-methyl-2,3,3,4-tetrahydroxytetrahydrofuran [periplasm] → ADP [cytosol] + H+ [cytosol] + (2R,4S)-2-methyl-2,3,3,4-tetrahydroxytetrahydrofuran [cytosol] + Phosphate [cytosol]
   Genes: k141_75_170 and k141_75_171 and k141_75_172 and k141_75_173

322. Quorum signal AI-2 exporter (AI2tpp)
   (2R,4S)-2-methyl-2,3,3,4-tetrahydroxytetrahydrofuran [cytosol] → (2R,4S)-2-methyl-2,3,3,4-tetrahydroxytetrahydrofuran [periplasm]
   Genes: k141_75_115

323. L-alanine transport via ABC system (periplasm) (ALAabcpp)
   L-Alanine [periplasm] + ATP [cytosol] + H2O [cytosol] → ADP [cytosol] + L-Alanine [cytosol] + H+ [cytosol] + Phosphate [cytosol]
   Genes: (k141_59_27 and k141_59_28 and k141_59_29 and k141_77_75) or (k141_59_23 and k141_59_26 and k141_59_27 and k141_59_28 and k141_59_29) or (k141_59_25 and k141_59_26 and k141_59_27 and k141_59_28 and k141_59_29)

324. L-alanine export via facilited diffusion (ALAtpp)
   L-Alanine [cytosol] → L-Alanine [periplasm]
   Genes: k141_43_16

325. L-alanine transport in via proton symport (periplasm) (ALAt2pp)
   L-Alanine [periplasm] + H+ [periplasm] → L-Alanine [cytosol] + H+ [cytosol]
   Genes: k141_121_10 or k141_26_176 or k141_85_31

326. L-alanine transport in via sodium symport (periplasm) (ALAt4pp)
   L-Alanine [periplasm] + Sodium [periplasm] → L-Alanine [cytosol] + Sodium [cytosol]
   Genes: k141_46_129

327. L-arabinose transport via ABC system (periplasm) (ARBabcpp), EC 3.6.3.17
   L-Arabinose [periplasm] + ATP [cytosol] + H2O [cytosol] → ADP [cytosol] + L-Arabinose [cytosol] + H+ [cytosol] + Phosphate [cytosol]
   Genes: k141_163_1 and k141_163_2 and k141_173_1

328. L-arabinose transport via proton antiport (periplasm) (ARBt3ipp)
   L-Arabinose [cytosol] + H+ [periplasm] → L-Arabinose [periplasm] + H+ [cytosol]
   Genes: k141_75_158

329. L-arabinose transport via proton symport (periplasm) (ARBt2rpp)
   L-Arabinose [periplasm] + H+ [periplasm] → L-Arabinose [cytosol] + H+ [cytosol]
   Genes: k141_43_181

330. Lysine/Cadaverine antiporter (periplasm) (CADVtpp)
   1,5-Diaminopentane [cytosol] + H+ [periplasm] + L-Lysine [periplasm] → 1,5-Diaminopentane [periplasm] + H+ [cytosol] + L-Lysine [cytosol]
   Genes: k141_121_8

331. L-lysine transport out via proton antiport (cytoplasm to periplasm) (LYSt3pp)
   H+ [periplasm] + L-Lysine [cytosol] → H+ [cytosol] + L-Lysine [periplasm]
   Genes: k141_139_84 or k141_70_57

332. L-lysine transport via ABC system (periplasm) (LYSabcpp), EC 3.6.3.21
   ATP [cytosol] + H2O [cytosol] + L-Lysine [periplasm] → ADP [cytosol] + H+ [cytosol] + L-Lysine [cytosol] + Phosphate [cytosol]
   Genes: (k141_142_54 and k141_173_15) or (k141_142_54 and k141_142_55 and k141_142_56) or (k141_142_54 and k141_142_55 and k141_142_56 and k141_142_58) or (k141_142_54 and k141_142_55 and k141_142_56 and k141_70_72) or (k141_142_56 and k141_142_58 and k141_70_71 and k141_86_290)

333. L-lysine transport in via proton symport (periplasm) (LYSt2pp)
   H+ [periplasm] + L-Lysine [periplasm] → H+ [cytosol] + L-Lysine [cytosol]
   Genes: k141_155_108

334. Cadmium (Cd+2) transport out via proton antiport (periplasm) (CD2t4pp)
   Cadmium [cytosol] + H+ [periplasm] + Potassium [periplasm] → Cadmium [periplasm] + H+ [cytosol] + Potassium [cytosol]
   Genes: k141_111_53 or k141_185_104 or (k141_17_66 and k141_185_104)

335. Ammonium transport out via K+ antiport (periplasm) (NH4t4pp)
   Potassium [cytosol] + Ammonium [periplasm] → Potassium [periplasm] + Ammonium [cytosol]
   Genes: k141_170_48

336. Cobalt transport out via proton antiporter (periplasm) (COBALTt4pp)
   Co2+ [cytosol] + H+ [periplasm] + Potassium [periplasm] → Co2+ [periplasm] + H+ [cytosol] + Potassium [cytosol]
   Genes: k141_111_53 or k141_185_104 or (k141_17_66 and k141_185_104)

337. Iron(II) transport out via antiport (periplasm) (FE2t4pp)
   Fe2+ [cytosol] + H+ [periplasm] + Potassium [periplasm] → Fe2+ [periplasm] + H+ [cytosol] + Potassium [cytosol]
   Genes: k141_185_104 or (k141_17_66 and k141_185_104)

338. Iron (II) transport via ABC system (GTP) (periplasm) (FE2Gabcpp)
   Fe2+ [periplasm] + GTP [cytosol] + H2O [cytosol] → Fe2+ [cytosol] + GDP [cytosol] + H+ [cytosol] + Phosphate [cytosol]
   Genes: k141_59_80

339. H+/K+ gastric/non-gastric P-ATPase and ABC ATPase (periplasm) (HKtpp), EC 3.6.3.10, 3.6.3.12
   ATP [cytosol] + H2O [cytosol] + Potassium [periplasm] → ADP [cytosol] + H+ [periplasm] + Potassium [cytosol] + Phosphate [cytosol]
   Genes: k141_185_2 and k141_185_3 and k141_185_4

340. Nickel transport out via antiport (periplasm) (NI2t4pp)
   H+ [periplasm] + Potassium [periplasm] + Nickel [cytosol] → H+ [cytosol] + Potassium [cytosol] + Nickel [periplasm]
   Genes: k141_111_53 or k141_185_104 or (k141_17_66 and k141_185_104)

341. Zinc transport out via antiport (periplasm) (ZN2t4pp)
   H+ [periplasm] + Potassium [periplasm] + Zinc [cytosol] → H+ [cytosol] + Potassium [cytosol] + Zinc [periplasm]
   Genes: k141_111_53 or k141_185_104 or (k141_17_66 and k141_185_104)

342. Choline transport via ABC system (periplasm) (CHLabcpp)
   ATP [cytosol] + Choline [periplasm] + H2O [cytosol] → ADP [cytosol] + Choline [cytosol] + H+ [cytosol] + Phosphate [cytosol]
   Genes: (k141_155_75 and k141_155_76) or (k141_43_23 and k141_43_24) or (k141_155_75 and k141_155_76 and k141_155_77) or (k141_155_75 and k141_155_76 and k141_155_77 and k141_155_78)

343. Choline transport via proton antiport (periplasm) (CHLt3pp)
   Choline [cytosol] + H+ [periplasm] → Choline [periplasm] + H+ [cytosol]
   Genes: k141_50_14

344. Choline transport via proton symport (periplasm) (CHLt2pp)
   Choline [periplasm] + H+ [periplasm] → Choline [cytosol] + H+ [cytosol]
   Genes: k141_163_100 or k141_77_61

345. Choline  sodium cotransport (CHOLt4ipp)
   Choline [periplasm] + Sodium [periplasm] → Choline [cytosol] + Sodium [cytosol]
   Genes: k141_77_61

346. D-carnitine transport via ABC system (periplasm) (CRNDabcpp)
   ATP [cytosol] + D-Carnitine [periplasm] + H2O [cytosol] → ADP [cytosol] + D-Carnitine [cytosol] + H+ [cytosol] + Phosphate [cytosol]
   Genes: k141_43_23 and k141_43_24 and k141_43_25

347. L-carnitine/D-carnitine antiporter (periplasm) (CRNt8pp)
   D-Carnitine [cytosol] + L-Carnitine [periplasm] → D-Carnitine [periplasm] + L-Carnitine [cytosol]
   Genes: k141_46_96

348. D-carnitine outward transport (H+ antiport) (CRNDt2rpp)
   D-Carnitine [periplasm] + H+ [periplasm] → D-Carnitine [cytosol] + H+ [cytosol]
   Genes: k141_121_32

349. Chromate transport via ABC system (periplasm) (CRO4abcpp)
   ATP [cytosol] + Chromate [periplasm] + H2O [cytosol] → ADP [cytosol] + Chromate [cytosol] + H+ [cytosol] + Phosphate [cytosol]
   Genes: k141_142_148 and k141_142_149 and k141_142_150 and k141_17_69

350. Chromate transport out via proton antiport (cytoplasm to periplasm) (CRO4t3pp)
   Chromate [cytosol] + H+ [periplasm] → Chromate [periplasm] + H+ [cytosol]

351. L-cysteine export via ABC system (cytoplasm to periplasm) (CYSabc2pp), EC 3.6.3.21
   ATP [cytosol] + L-Cysteine [cytosol] + H2O [cytosol] → ADP [cytosol] + L-Cysteine [periplasm] + H+ [cytosol] + Phosphate [cytosol]
   Genes: k141_70_45 and k141_70_46

352. L-cysteine uptake via ABC system (periplasm) (CYSabcpp), EC 3.6.3.21
   ATP [cytosol] + L-Cysteine [periplasm] + H2O [cytosol] → ADP [cytosol] + L-Cysteine [cytosol] + H+ [cytosol] + Phosphate [cytosol]
   Genes: k141_173_14 and k141_173_15 and k141_173_17

353. L-cysteine export via facilitated transport (CYStpp)
   L-Cysteine [cytosol] → L-Cysteine [periplasm]
   Genes: k141_154_37 or k141_75_147

354. D-arabinose transport via ABC system (periplasm) (DARBabcpp)
   D Arabinose [periplasm] + ATP [cytosol] + H2O [cytosol] → ADP [cytosol] + D Arabinose [cytosol] + H+ [cytosol] + Phosphate [cytosol]
   Genes: k141_163_1 and k141_163_2 and k141_173_1

355. D-arabinose transport via proton antiport (periplasm) (DARBt3ipp)
   D Arabinose [cytosol] + H+ [periplasm] → D Arabinose [periplasm] + H+ [cytosol]
   Genes: k141_75_158

356. D-arabinose transport via proton symport (periplasm) (DARBt2rpp)
   D Arabinose [periplasm] + H+ [periplasm] → D Arabinose [cytosol] + H+ [cytosol]
   Genes: k141_43_181

357. Formate transport via proton symport (uptake only, periplasm) (FORt2pp)
   Formate [periplasm] + H+ [periplasm] → Formate [cytosol] + H+ [cytosol]
   Genes: k141_142_211 or k141_142_94 or k141_70_30

358. Formate transport via diffusion (cytoplasm to periplasm) (FORtppi)
   Formate [cytosol] → Formate [periplasm]
   Genes: k141_142_211 or k141_70_30

359. Oxalate:Formate antiporter (periplasm) (OXFOt4pp)
   Formate [cytosol] + Oxalate [periplasm] ⇌ Formate [periplasm] + Oxalate [cytosol]
   Genes: k141_103_9

360. Glycine betaine transport via ABC system (periplasm) (GLYBabcpp)
   ATP [cytosol] + Glycine betaine [periplasm] + H2O [cytosol] → ADP [cytosol] + Glycine betaine [cytosol] + H+ [cytosol] + Phosphate [cytosol]
   Genes: (k141_155_75 and k141_155_76) or (k141_43_23 and k141_43_24) or (k141_155_75 and k141_155_76 and k141_155_77) or (k141_43_23 and k141_43_24 and k141_43_25) or (k141_155_75 and k141_155_76 and k141_155_77 and k141_155_78)

361. Glycine betaine transport via proton antiport (periplasm) (GLYBt3pp)
   Glycine betaine [cytosol] + H+ [periplasm] → Glycine betaine [periplasm] + H+ [cytosol]
   Genes: k141_50_14

362. Glycine betaine transport via proton symport (periplasm) (GLYBt2pp)
   Glycine betaine [periplasm] + H+ [periplasm] → Glycine betaine [cytosol] + H+ [cytosol]
   Genes: k141_121_32 or k141_163_100

363. Betaine transport  sodium symport (GLYBti4pp)
   Glycine betaine [periplasm] + Sodium [periplasm] → Glycine betaine [cytosol] + Sodium [cytosol]
   Genes: k141_77_61

364. Glycine transport in via proton symport (periplasm) (GLYt2pp)
   Glycine [periplasm] + H+ [periplasm] → Glycine [cytosol] + H+ [cytosol]
   Genes: k141_163_100 or k141_26_176 or k141_85_31

365. Glycine transport via facillitated diffusion (GLYtpp)
   Glycine [cytosol] ⇌ Glycine [periplasm]
   Genes: k141_17_79

366. Glycine transport in via sodium symport (periplasm) (GLYt4pp)
   Glycine [periplasm] + Sodium [periplasm] → Glycine [cytosol] + Sodium [cytosol]
   Genes: k141_46_129

367. Guanosine transport in via proton symport (periplasm) (GSNt2pp)
   Guanosine [periplasm] + H+ [periplasm] → Guanosine [cytosol] + H+ [cytosol]
   Genes: k141_153_4

368. Guanosine transport out via proton antiport (periplasm) (GSNt3pp)
   Guanosine [cytosol] + H+ [periplasm] → Guanosine [periplasm] + H+ [cytosol]
   Genes: k141_76_2

369. Glutathione export via ABC system (cytoplasm to periplasm) (GTHRDabc2pp)
   ATP [cytosol] + Reduced glutathione [cytosol] + H2O [cytosol] → ADP [cytosol] + Reduced glutathione [periplasm] + H+ [cytosol] + Phosphate [cytosol]
   Genes: k141_170_50 or (k141_70_45 and k141_70_46)

370. Reduced glutathione via ABC system (periplasm) (GTHRDabcpp)
   ATP [cytosol] + Reduced glutathione [periplasm] + H2O [cytosol] → ADP [cytosol] + Reduced glutathione [cytosol] + H+ [cytosol] + Phosphate [cytosol]
   Genes: k141_70_145 and k141_70_146 and k141_70_147 and k141_70_148

371. L-isoleucine transport via ABC system (periplasm) (ILEabcpp)
   ATP [cytosol] + H2O [cytosol] + L-Isoleucine [periplasm] → ADP [cytosol] + H+ [cytosol] + L-Isoleucine [cytosol] + Phosphate [cytosol]
   Genes: (k141_59_23 and k141_59_27 and k141_59_28 and k141_59_29) or (k141_86_287 and k141_86_288 and k141_86_289 and k141_86_290) or (k141_59_23 and k141_59_26 and k141_59_27 and k141_59_28 and k141_59_29) or (k141_59_25 and k141_59_26 and k141_59_27 and k141_59_28 and k141_59_29)

372. L-isoleucine transport out via proton antiport (periplasm) (ILEt3pp)
   H+ [periplasm] + L-Isoleucine [cytosol] → H+ [cytosol] + L-Isoleucine [periplasm]
   Genes: k141_26_240

373. L-isoleucine reversible transport via proton symport (periplasm) (ILEt2rpp)
   H+ [periplasm] + L-Isoleucine [periplasm] → H+ [cytosol] + L-Isoleucine [cytosol]
   Genes: k141_170_103

374. Inosine transport in via proton symport (periplasm) (INSt2pp)
   H+ [periplasm] + Inosine [periplasm] → H+ [cytosol] + Inosine [cytosol]
   Genes: k141_142_126 or k141_142_132 or k141_153_4

375. Inosine transport out via proton antiport (perisplasm) (INSt3pp)
   H+ [periplasm] + Inosine [cytosol] → H+ [cytosol] + Inosine [periplasm]
   Genes: k141_76_2

376. Lactose transport via proton aniport (periplasm) (LCTSt3ipp)
   H+ [periplasm] + Lactose [cytosol] → H+ [cytosol] + Lactose [periplasm]
   Genes: k141_155_122 or k141_75_158

377. Lactose transport via proton symport (periplasm) (LCTStpp)
   H+ [periplasm] + Lactose [periplasm] → H+ [cytosol] + Lactose [cytosol]
   Genes: k141_77_93

378. L-leucine transport via ABC system (periplasm) (LEUabcpp)
   ATP [cytosol] + H2O [cytosol] + L-Leucine [periplasm] → ADP [cytosol] + H+ [cytosol] + L-Leucine [cytosol] + Phosphate [cytosol]
   Genes: (k141_59_23 and k141_59_27 and k141_59_28 and k141_59_29) or (k141_59_26 and k141_59_27 and k141_59_28 and k141_59_29) or (k141_59_27 and k141_59_28 and k141_59_29 and k141_77_75) or (k141_86_287 and k141_86_288 and k141_86_289 and k141_86_290) or (k141_59_23 and k141_59_26 and k141_59_27 and k141_59_28 and k141_59_29) or (k141_59_25 and k141_59_26 and k141_59_27 and k141_59_28 and k141_59_29)

379. L-leucine transport out via proton antiport (periplasm) (LEUt3pp)
   H+ [periplasm] + L-Leucine [cytosol] → H+ [cytosol] + L-Leucine [periplasm]
   Genes: k141_163_103 or k141_26_240

380. L-leucine reversible transport via proton symport (periplasm) (LEUt2rpp)
   H+ [periplasm] + L-Leucine [periplasm] → H+ [cytosol] + L-Leucine [cytosol]
   Genes: k141_170_103

381. Melibiose transport in via symport (periplasm) (MELIBt2pp)
   H+ [periplasm] + Melibiose [periplasm] → H+ [cytosol] + Melibiose [cytosol]
   Genes: k141_121_21 or k141_121_22 or k141_17_23 or k141_77_93

382. Melibiose transport in via antiport (periplasm) (MELIBt3ipp)
   H+ [periplasm] + Melibiose [cytosol] → H+ [cytosol] + Melibiose [periplasm]
   Genes: k141_75_158

383. L-methionine transport via ABC system (periplasm) (METabcpp)
   ATP [cytosol] + H2O [cytosol] + L-Methionine [periplasm] → ADP [cytosol] + H+ [cytosol] + L-Methionine [cytosol] + Phosphate [cytosol]
   Genes: (k141_130_59 and k141_130_60) or (k141_130_58 and k141_130_59 and k141_130_60) or (k141_86_287 and k141_86_288 and k141_86_289 and k141_86_290)

384. L-methionine tranport out via proton antiport (periplasm) (METt3pp)
   H+ [periplasm] + L-Methionine [cytosol] → H+ [cytosol] + L-Methionine [periplasm]
   Genes: k141_163_103 or k141_26_240

385. Manganese transport in via permease (no H+) (MN2tipp)
   Manganese [cytosol] → Manganese [periplasm]
   Genes: k141_163_79

386. Manganese (Mn+2) transport in via proton symport (periplasm) (MNt2pp)
   H+ [periplasm] + Manganese [periplasm] → H+ [cytosol] + Manganese [cytosol]
   Genes: k141_142_125 or (k141_137_5 and k141_137_6 and k141_137_7)

387. Protoheme transport via ABC system  periplasm to cytosol (PHEME2abcpp)
   ATP [cytosol] + H2O [cytosol] + Protoheme [periplasm] → ADP [cytosol] + H+ [cytosol] + Protoheme [cytosol] + Phosphate [cytosol]
   Genes: k141_11_13 and k141_11_14 and k141_11_18

388. Protoheme transport via ABC system (periplasm) (PHEMEabcpp), EC 3.6.3.41
   ATP [cytosol] + H2O [cytosol] + Protoheme [cytosol] → ADP [cytosol] + H+ [cytosol] + Protoheme [periplasm] + Phosphate [cytosol]
   Genes: (k141_155_149 and k141_155_150 and k141_155_151) or (k141_155_147 and k141_155_148 and k141_155_149 and k141_155_150 and k141_155_151)

389. L-phenylalanine reversible transport via proton symport (periplasm) (PHEt2rpp)
   H+ [periplasm] + L-Phenylalanine [periplasm] → H+ [cytosol] + L-Phenylalanine [cytosol]
   Genes: k141_185_103 or k141_20_18 or k141_46_29 or k141_59_10

390. L-phenylalanine transport out (periplasm) (PHEtipp)
   L-Phenylalanine [cytosol] → L-Phenylalanine [periplasm]
   Genes: k141_20_18

391. L-serine reversible transport via proton symport (periplasm) (SERt2rpp)
   H+ [periplasm] + L-Serine [periplasm] → H+ [cytosol] + L-Serine [cytosol]
   Genes: k141_43_138 or k141_86_148

392. L-serine export via facilitated transport (SERtpp)
   L-Serine [cytosol] → L-Serine [periplasm]
   Genes: k141_75_147

393. L-serine via sodium symport (periplasm) (SERt4pp)
   Sodium [periplasm] + L-Serine [periplasm] → Sodium [cytosol] + L-Serine [cytosol]
   Genes: k141_86_119

394. Spermidine transport via ABC system (periplasm) (SPMDabcpp), EC 3.6.3.31
   ATP [cytosol] + H2O [cytosol] + Spermidine [periplasm] → ADP [cytosol] + H+ [cytosol] + Phosphate [cytosol] + Spermidine [cytosol]
   Genes: (k141_168_32 and k141_168_33) or (k141_70_76 and k141_70_77) or (k141_168_32 and k141_168_33 and k141_168_35) or (k141_168_32 and k141_168_33 and k141_168_34 and k141_168_35) or (k141_9_26 and k141_9_27 and k141_9_28 and k141_9_29)

395. Spermidine transport out via proton antiport (periplasm) (SPMDt3pp)
   H+ [periplasm] + Spermidine [cytosol] → H+ [cytosol] + Spermidine [periplasm]
   Genes: k141_75_116 and k141_75_117

396. L-threonine transport via ABC system (periplasm) (THRabcpp)
   ATP [cytosol] + H2O [cytosol] + L-Threonine [periplasm] → ADP [cytosol] + H+ [cytosol] + Phosphate [cytosol] + L-Threonine [cytosol]
   Genes: (k141_59_23 and k141_59_26 and k141_59_27 and k141_59_28 and k141_59_29) or (k141_59_25 and k141_59_26 and k141_59_27 and k141_59_28 and k141_59_29)

397. L-threonine efflux transport via proton antiport (periplasm) (THRt2pp)
   H+ [periplasm] + L-Threonine [cytosol] → H+ [cytosol] + L-Threonine [periplasm]
   Genes: k141_70_167 or k141_85_56

398. L-threonine reversible transport via proton symport (periplasm) (THRt2rpp)
   H+ [periplasm] + L-Threonine [periplasm] → H+ [cytosol] + L-Threonine [cytosol]
   Genes: k141_86_148

399. L-threonine  via sodium symport (periplasm) (THRt4pp)
   Sodium [periplasm] + L-Threonine [periplasm] → Sodium [cytosol] + L-Threonine [cytosol]
   Genes: k141_86_119

400. L-tryptophan reversible transport via proton symport (periplasm) (TRPt2rpp)
   H+ [periplasm] + L-Tryptophan [periplasm] → H+ [cytosol] + L-Tryptophan [cytosol]
   Genes: k141_20_18 or k141_46_29 or k141_59_10 or k141_76_52 or k141_86_190

401. L-tryptophan transport out (periplasm) (TRPtipp)
   L-Tryptophan [cytosol] → L-Tryptophan [periplasm]
   Genes: k141_20_18

402. L-tyrosine reversible transport via proton symport (periplasm) (TYRt2rpp)
   H+ [periplasm] + L-Tyrosine [periplasm] → H+ [cytosol] + L-Tyrosine [cytosol]
   Genes: k141_173_7 or k141_185_103 or k141_20_18 or k141_46_29 or k141_59_10

403. L-tyrosine transport out (periplasm) (TYRtipp)
   L-Tyrosine [cytosol] → L-Tyrosine [periplasm]
   Genes: k141_20_18

404. L-valine transport via ABC system (periplasm) (VALabcpp)
   ATP [cytosol] + H2O [cytosol] + L-Valine [periplasm] → ADP [cytosol] + H+ [cytosol] + Phosphate [cytosol] + L-Valine [cytosol]
   Genes: (k141_59_23 and k141_59_27 and k141_59_28 and k141_59_29) or (k141_86_287 and k141_86_288 and k141_86_289 and k141_86_290) or (k141_59_23 and k141_59_26 and k141_59_27 and k141_59_28 and k141_59_29) or (k141_59_25 and k141_59_26 and k141_59_27 and k141_59_28 and k141_59_29)

405. L-valine transport out via proton antiport (periplasm) (VALt3pp)
   H+ [periplasm] + L-Valine [cytosol] → H+ [cytosol] + L-Valine [periplasm]
   Genes: k141_26_240 or (k141_43_27 and k141_43_28)

406. L-valine reversible transport via proton symport (periplasm) (VALt2rpp)
   H+ [periplasm] + L-Valine [periplasm] → H+ [cytosol] + L-Valine [cytosol]
   Genes: k141_170_103 or (k141_43_27 and k141_43_28)